Pathway: Starch and sucrose metabolism - Nocardioides sp. Arc9.136
KEGG pathway nocr00500
Organism: Nocardioides sp. Arc9.136 (Prokaryotes > Bacteria > Actinomycetota > Nocardioides)
Derived from the reference map by orthology, which does not show that the pathway is active here.
Only part of this genome's gene assignments is listed here.
Class: Metabolism > Carbohydrate metabolism

## Trehalose biosynthesis, D-glucose-1P => trehalose (module M00565, partly present)
1. D-Glucose 1-phosphate => ADP-glucose. ATP + D-Glucose 1-phosphate <=> Diphosphate + ADP-glucose (R00948, EC 2.7.7.27). Catalysed by glucose-1-phosphate adenylyltransferase: glgC (OSR43_04210).
2. ADP-glucose => Amylose. Reaction R02421.
3. Amylose <=> Starch (R02110, EC 2.4.1.18). Catalysed by 1,4-alpha-glucan branching enzyme: glgB (OSR43_14760).
4. Starch => Maltodextrin. Starch + n H2O <=> (n+1) Maltodextrin (R11261, EC 3.2.1.68). Catalysed by isoamylase: glgX (OSR43_01020), glgX (OSR43_14735).
5. Maltodextrin <=> 1-alpha-D-[(1->4)-alpha-D-Glucosyl](n-1)-alpha-D-glucopyranoside (R01824, EC 5.4.99.15). Catalysed by (1->4)-alpha-D-glucan 1-alpha-D-glucosylmutase: treY (OSR43_01015).
6. 1-alpha-D-[(1->4)-alpha-D-Glucosyl](n-1)-alpha-D-glucopyranoside => alpha,alpha-Trehalose. 1-alpha-D-[(1->4)-alpha-D-Glucosyl](n-1)-alpha-D-glucopyranoside + H2O <=> alpha,alpha-Trehalose + Maltodextrin (R11256, EC 3.2.1.141). Catalysed by maltooligosyltrehalose trehalohydrolase: treZ (OSR43_01010).

## Glycogen degradation, glycogen => glucose-6P (module M00855, partly present)
1. Starch => D-Glucose 1-phosphate. Starch + Orthophosphate <=> Amylose + D-Glucose 1-phosphate (R02111, EC 2.4.1.1). Catalysed by glycogen phosphorylase: glgP (OSR43_14740); 4-alpha-glucanotransferase: malQ (OSR43_19710).
2. D-Glucose 1-phosphate <=> D-Glucose 6-phosphate (R08639, EC 5.4.2.2). Catalysed by phosphoglucomutase: pgm (OSR43_19915).

## Further reactions
D-Glucose 1-phosphate => UDP-glucose. UTP + D-Glucose 1-phosphate <=> Diphosphate + UDP-glucose (R00289, EC 2.7.7.9). Catalysed by UTP--glucose-1-phosphate uridylyltransferase: OSR43_03630.
D-Glucose => D-Glucose 6-phosphate. ATP + D-Glucose <=> ADP + D-Glucose 6-phosphate (R00299, EC 2.7.1.2). Catalysed by glucokinase: OSR43_07910.
D-Glucose 6-phosphate <=> D-Fructose 6-phosphate (R00771, EC 5.3.1.9). Catalysed by glucose-6-phosphate isomerase: pgi (OSR43_09885).
alpha,alpha'-Trehalose 6-phosphate => alpha,alpha-Trehalose. alpha,alpha'-Trehalose 6-phosphate + H2O <=> alpha,alpha-Trehalose + Orthophosphate (R02778, EC 3.1.3.12). Catalysed by trehalose 6-phosphate phosphatase: otsB (OSR43_18175).
D-Glucose 1-phosphate + ADP-glucose => alpha-Maltose 1-phosphate. ADP-glucose + D-Glucose 1-phosphate <=> ADP + alpha-Maltose 1-phosphate (R11530, EC 2.4.1.342). Catalysed by alpha-maltose-1-phosphate synthase: glgA (OSR43_04205).
Cellulose => Cellodextrin. Cellulose + H2O <=> Cellulose + Cellodextrin (R11307, EC 3.2.1.4). Catalysed by endoglucanase: OSR43_03455, OSR43_20965.
Cellodextrin <=> Cellobiose (R11308, EC 3.2.1.4). Catalysed by endoglucanase: OSR43_03455, OSR43_20965.
Starch <=> Dextrin + Maltose (R02112, EC 3.2.1.1). Catalysed by maltose alpha-D-glucosyltransferase / alpha-amylase: treS (OSR43_14750).
Maltose <=> alpha,alpha-Trehalose (R01557, EC 5.4.99.16). Catalysed by maltose alpha-D-glucosyltransferase / alpha-amylase: treS.
Maltose => D-Glucose + Amylose. Amylose + n D-Glucose <=> n Maltose (R05196, EC 2.4.1.25). Catalysed by 4-alpha-glucanotransferase: malQ.
Maltodextrin => Maltose. Maltodextrin + H2O <=> Maltose (R11262, EC 3.2.1.1). Catalysed by maltose alpha-D-glucosyltransferase / alpha-amylase: treS.
